Phycisphaera-mikurensis (paromita98/RECONSTRUCTION-OF-GENOME-SCALE-METABOLIC-MODEL): lotaustralin degradation
Organism: Phycisphaera mikurensis
15 reactions and 1 gene.

reaction | equation | compartment | EC | gene rule | PMID
rxn00020_c0: cellobiose glucohydrolase | H2O + CELB -> 2 beta-D-Glucose | cytosol | 3.2.1.21 | NC_017080_1_2783869_2785215 | -
rxn00222_c0: cellobiose glucohydrolase | H2O + CELB -> 2 D-Glucose | cytosol | 3.2.1.21 | NC_017080_1_2783869_2785215 | -
rxn09978_c0: beta-glucosidase (methyl-alpha-D-glucoside) | H2O + alpha-Methyl-D-glucoside <-> D-Glucose + Methanol | cytosol | 3.2.1.21 | NC_017080_1_2783869_2785215 | -
rxn09979_c0: beta-glucosidase | H2O + beta-Methylglucoside <-> D-Glucose + Methanol | cytosol | 3.2.1.21 | NC_017080_1_2783869_2785215 | -
rxn03402_c0: beta-D-Glucosyl-2-coumarinate glucohydrolase | H2O + beta-D-Glucosyl-2-coumarinate -> D-Glucose + 2-Coumarinate | cytosol | 3.2.1.21 | NC_017080_1_2783869_2785215 | -
rxn06403_c0: D-Glucoside glucohydrolase | H2O + D-Glucoside -> D-Glucose + ROH | cytosol | 3.2.1.21 | NC_017080_1_2783869_2785215 | -
rxn06823_c0: Cyanoglycoside glucohydrolase | H2O + Cyanoglycoside -> D-Glucose + Cyanohydrin | cytosol | 3.2.1.21 | NC_017080_1_2783869_2785215 | -
rxn15007_c0: cellobiose glucohydrolase | H2O + beta-Cellobiose -> 2 beta-D-Glucose | cytosol | 3.2.1.21 | NC_017080_1_2783869_2785215 | -
rxn15033_c0: cellobiose glucohydrolase | H2O + alpha-Cellobiose -> 2 ALPHA-D-GLUCOSE | cytosol | 3.2.1.21 | NC_017080_1_2783869_2785215 | -
rxn15501_c0: Cyanoglycoside glucohydrolase | H2O + Cyanoglycoside -> beta-D-Glucose + Cyanohydrin | cytosol | 3.2.1.21 | NC_017080_1_2783869_2785215 | -
rxn15502_c0: Cyanoglycoside glucohydrolase | H2O + Cyanoglycoside -> Cyanohydrin + ALPHA-D-GLUCOSE | cytosol | 3.2.1.21 | NC_017080_1_2783869_2785215 | -
rxn15505_c0: beta-D-Glucosyl-2-coumarinate glucohydrolase | H2O + beta-D-Glucosyl-2-coumarinate -> beta-D-Glucose + 2-Coumarinate | cytosol | 3.2.1.21 | NC_017080_1_2783869_2785215 | -
rxn15506_c0: beta-D-Glucosyl-2-coumarinate glucohydrolase | H2O + beta-D-Glucosyl-2-coumarinate -> 2-Coumarinate + ALPHA-D-GLUCOSE | cytosol | 3.2.1.21 | NC_017080_1_2783869_2785215 | -
rxn15575_c0: 1,4-beta-D-Glucan glucohydrolase | H2O + Cellulose -> beta-D-Glucose | cytosol | 3.2.1.21 | NC_017080_1_2783869_2785215 | -
rxn90112_c0: Extracellular cellulose degradation | 499 H2O + Cellulose-e0 -> 500 D-Glucose | extracellular space | 3.2.1.21 | NC_017080_1_2783869_2785215 | -